One subsystem of Lactobacillus reuteri strain 111l (Tjmoutinho/Lactobacillus), a genome-scale metabolic model of Limosilactobacillus reuteri: 13 reactions and 2 genes.
The model file names no subsystems; reactions are grouped by the subsystem or pathway that their identifiers have in BiGG, VMH, KEGG or MetaCyc, so a group may be only a fragment of its pathway.

reaction | equation | compartment | EC | gene rule | PMID
(S)-3-Hydroxyhexadecanoyl-CoA:NAD+ oxidoreductase | NAD + (S)-3-Hydroxyhexadecanoyl-CoA ⇌ NADH + H+ + 3-Oxopalmitoyl-CoA | cytosol | 1.1.1.211, 1.1.1.35 | 1598_._331_._peg_._2080 or 1598_._331_._peg_._2080 | -
myristoyl-CoA:acetylCoA C-myristoyltransferase | Acetyl-CoA + Myristoyl-CoA ⇌ CoA + 3-Oxopalmitoyl-CoA | cytosol | 2.3.1.155, 2.3.1.16 | 1598_._331_._peg_._1146 | -
Hexanoyl-CoA:acetyl-CoA C-acyltransferase | Acetyl-CoA + Hexanoyl-CoA ⇌ CoA + 3-Oxooctanoyl-CoA | cytosol | 2.3.1.16 | 1598_._331_._peg_._1146 | -
(S)-Hydroxyoctanoyl-CoA:NAD+ oxidoreductase | NAD + (S)-Hydroxyoctanoyl-CoA ⇌ NADH + H+ + 3-Oxooctanoyl-CoA | cytosol | 1.1.1.211, 1.1.1.35 | 1598_._331_._peg_._2080 or 1598_._331_._peg_._2080 | -
(S)-3-Hydroxytetradecanoyl-CoA:NAD+ oxidoreductase | NAD + (S)-3-Hydroxytetradecanoyl-CoA ⇌ NADH + H+ + 3-Oxotetradecanoyl-CoA | cytosol | 1.1.1.211, 1.1.1.35 | 1598_._331_._peg_._2080 or 1598_._331_._peg_._2080 | -
Lauroyl-CoA:acetyl-CoA C-acyltransferase | Acetyl-CoA + Lauroyl-CoA ⇌ CoA + 3-Oxotetradecanoyl-CoA | cytosol | 2.3.1.16 | 1598_._331_._peg_._1146 | -
(S)-Hydroxydecanoyl-CoA:NAD+ oxidoreductase | NAD + (S)-Hydroxydecanoyl-CoA ⇌ NADH + H+ + 3-Oxodecanoyl-CoA | cytosol | 1.1.1.211, 1.1.1.35 | 1598_._331_._peg_._2080 or 1598_._331_._peg_._2080 | -
Octanoyl-CoA:acetyl-CoA C-acyltransferase | Acetyl-CoA + Octanoyl-CoA ⇌ CoA + 3-Oxodecanoyl-CoA | cytosol | 2.3.1.16 | 1598_._331_._peg_._1146 | -
Decanoyl-CoA:acetyl-CoA C-acyltransferase | Acetyl-CoA + Decanoyl-CoA ⇌ CoA + 3-Oxododecanoyl-CoA | cytosol | 2.3.1.16 | 1598_._331_._peg_._1146 | -
(S)-3-Hydroxydodecanoyl-CoA:NAD+ oxidoreductase | NAD + (S)-3-Hydroxydodecanoyl-CoA ⇌ NADH + H+ + 3-Oxododecanoyl-CoA | cytosol | 1.1.1.211, 1.1.1.35 | 1598_._331_._peg_._2080 or 1598_._331_._peg_._2080 | -
(3S)-3-Hydroxyacyl-CoA:NAD+ oxidoreductase | NAD + (S)-3-Hydroxyacyl-CoA ⇌ NADH + H+ + 3-Oxoacyl-CoA | cytosol | 1.1.1.-, 1.1.1.211, 1.1.1.35 | 1598_._331_._peg_._2080 | -
(S)-Hydroxyhexanoyl-CoA:NAD+ oxidoreductase | NAD + (S)-Hydroxyhexanoyl-CoA ⇌ NADH + H+ + 3-Oxohexanoyl-CoA | cytosol | 1.1.1.211, 1.1.1.35 | 1598_._331_._peg_._2080 or 1598_._331_._peg_._2080 | -
butanoyl-CoA:acetyl-CoA C-butanoyltransferase | Acetyl-CoA + Butyryl-CoA ⇌ CoA + 3-Oxohexanoyl-CoA | cytosol | 2.3.1.16, 2.3.1.9 | 1598_._331_._peg_._1146 or 1598_._331_._peg_._1146 | -

Subsystem: Fatty acid elongation